Generated by homology with MetaCyc database (JunGeng/Microbiota-D3): nicotine degradation II (pyrrolidine pathway)
Organism: Turicibacter sanguinis
3 reactions and 2 genes.

1. pesudooxynicotine oxidase;pseudooxynicotine oxidase, EC 1.4.3.24
   pseudooxynicotine + oxygen + H2O => 4-oxo-4-(pyridin-3-yl)butanal + hydrogen peroxide + methylamine  (system)
   Genes: WP_055275065.1 or WP_055277407.1

2. 3-succinoylsemialdehyde-pyridine dehydrogenase, EC 1.2.1.83
   4-oxo-4-(pyridin-3-yl)butanal + NADP+ + H2O => 4-oxo-4-(3-pyridyl)-butanoate + NADPH + 2 H+  (system)
   Genes: WP_055275065.1 or WP_055277407.1

3. nicotine dehydrogenase
   an oxidized electron carrier + (S)-nicotine => N-methylmyosmine + A(H2)  (system)
   Genes: WP_055275065.1 or WP_055277407.1
   Evidence: PMID 19060159